Vitamin B2 metabolism in Lachnospiraceae bacterium 6 1 63FAA
Subsystem of AGORA2 Lachnospiraceae bacterium 6 1 63FAA, a genome-scale metabolic model of Lachnospiraceae bacterium 6 1 63FAA, version 2.01. It holds 3 reactions and 5 genes.
Reactions are grouped by the subsystem they have in other AGORA2 strains.

1. GTP diphosphokinase (GTPDPK), EC 2.7.6.5
   ATP + GTP => AMP + Guanosine 3-diphosphate 5-triphosphate + H+  (cytoplasm)
   Genes: HMPREF0992_RS05610 or HMPREF0992_RS02495 or HMPREF0992_RS09295 or HMPREF0992_RS12675

2. Riboflavin Kinase (RBFK), EC 2.7.1.26
   ATP + Riboflavin => ADP + FMN + H+  (cytoplasm)
   Genes: HMPREF0992_RS05050 and HMPREF0992_RS05050

3. FMN Adenylyltransferase (FMNAT), EC 2.7.7.2
   ATP + FMN + H+ => FAD + Diphosphate  (cytoplasm)
   Genes: HMPREF0992_RS05050 and HMPREF0992_RS05050